A KEGG organism pathway
Organism: Geothrix sp. L227-G1 (Prokaryotes > Bacteria > Acidobacteriota > Geothrix)
Genes are placed on KEGG's reference pathway by orthology. The organism may not use every step.
Only part of this genome's gene assignments is listed here.

[Reactions]
  Phosphoenolpyruvate + D-Erythrose 4-phosphate => 2-Dehydro-3-deoxy-D-arabino-heptonate 7-phosphate. Phosphoenolpyruvate + D-Erythrose 4-phosphate + H2O <=> 2-Dehydro-3-deoxy-D-arabino-heptonate 7-phosphate + Orthophosphate (R01826, EC 2.5.1.54). Catalysed by 3-deoxy-7-phosphoheptulonate synthase: aroF (QOZ81_002127).
  5-O-(1-Carboxyvinyl)-3-phosphoshikimate => Chorismate. 5-O-(1-Carboxyvinyl)-3-phosphoshikimate <=> Chorismate + Orthophosphate (R01714, EC 4.2.3.5). Catalysed by chorismate synthase: aroC (QOZ81_001484).
  Chorismate => Anthranilate. Chorismate + Ammonia <=> Anthranilate + Pyruvate + H2O (R00985, EC 4.1.3.27). Catalysed by anthranilate synthase component I: QOZ81_001687.
  Chorismate => Anthranilate. Chorismate + L-Glutamine <=> Anthranilate + Pyruvate + L-Glutamate (R00986, EC 4.1.3.27). Catalysed by anthranilate synthase component I: QOZ81_001687.
  Chorismate <=> Prephenate (R01715, EC 5.4.99.5). Catalysed by chorismate mutase / prephenate dehydratase: pheA (QOZ81_000417).
  Prephenate => Phenylpyruvate. Prephenate <=> Phenylpyruvate + H2O + CO2 (R01373, EC 4.2.1.51). Catalysed by chorismate mutase / prephenate dehydratase: pheA.
  L-Arogenate => L-Phenylalanine. L-Arogenate <=> L-Phenylalanine + H2O + CO2 (R00691, EC 4.2.1.51). Catalysed by chorismate mutase / prephenate dehydratase: pheA.

The pathway described above: Phenylalanine, tyrosine and tryptophan biosynthesis - Geothrix sp. L227-G1
KEGG pathway get00400
Class: Metabolism > Amino acid metabolism
